Drug metabolism - other enzymes in an organism or community that the file does not name
Subsystem of model_synecho (BioSystemsUM/biomeneco), a genome-scale metabolic model of an organism or community that the file does not name. It holds 8 reactions and 9 genes.

reaction | equation | compartment | EC | gene rule | PMID
6-Mercaptopurine ribonucleoside triphosphate + H2O => 6-Thioinosine-5'-monophosphate + Diphosphate | 6-Mercaptopurine ribonucleoside triphosphate + H2O → Diphosphate + 6-Thioinosine-5'-monophosphate + H+ | cytoplasmic | 3.6.1.66 | WP_010873155.1 | -
ATP + 5-Fluorodeoxyuridine diphosphate <=> ADP + 5-Fluorodeoxyuridine triphosphate | ATP + H+ + 5-Fluorodeoxyuridine diphosphate ⇌ ADP + 5-Fluorodeoxyuridine triphosphate | cytoplasmic | 2.7.4.6 | WP_010873220.1 | -
Isoniazid + Hydrogen peroxide <=> Isonicotinoyl radical + Diimine + 2 H2O | Isoniazid + Hydrogen peroxide + H+ ⇌ Diimine + 2 H2O + Isonicotinoyl radical | cytoplasmic | 1.11.1.21, 1.11.2.2 | WP_020861737.1 | -
5-Fluorodeoxyuridine diphosphate + Thioredoxin disulfide + H2O <=> 5-Fluorouridine diphosphate + Thioredoxin | Thioredoxin disulfide + H2O + 5-Fluorodeoxyuridine diphosphate ⇌ 5-Fluorouridine diphosphate + Thioredoxin | cytoplasmic | 1.17.4.1 | WP_010874332.1 or WP_010872954.1 | -
ATP + 5-Fluorouridine diphosphate <=> ADP + 5-Fluorouridine triphosphate | 5-Fluorouridine diphosphate + ATP + H+ ⇌ ADP + 5-Fluorouridine triphosphate | cytoplasmic | 2.7.4.6 | WP_010873220.1 | -
5'-Deoxy-5-fluorocytidine + H2O <=> 5'-Deoxy-5-fluorouridine + Ammonia | 5'-Deoxy-5-fluorocytidine + H2O + H+ ⇌ 5'-Deoxy-5-fluorouridine + Ammonia | cytoplasmic | 3.5.4.5 | WP_011153853.1 or WP_011153644.1 | -
6-Thioxanthine 5'-monophosphate + ATP + L-Glutamine + H2O => 6-Thioguanosine monophosphate + AMP + Diphosphate + L-Glutamate | L-Glutamine + ATP + H2O + 6-Thioxanthine 5'-monophosphate → Diphosphate + AMP + L-Glutamate + H+ + 6-Thioguanosine monophosphate | cytoplasmic | 6.3.5.2 | WP_010873437.1 | -
5-FU + 5-Phospho-alpha-D-ribose 1-diphosphate => 5-Fluorouridine monophosphate + Diphosphate | 5-FU + 5-Phospho-alpha-D-ribose 1-diphosphate + H+ → Diphosphate + 5-Fluorouridine monophosphate | cytoplasmic | 2.4.2.10 | WP_010873305.1 | -